Pelethosoma_merdigallinarum_corn_gapFilled_adapted (ParkinsonLab/Chicken_microbiome): glycogen degradation II
Organism: an organism or community that the file does not name
5 reactions and 1 gene.
The model file names no subsystems; reactions are grouped by the subsystem or pathway that their identifiers have in BiGG, VMH, KEGG or MetaCyc, so a group may be only a fragment of its pathway.

1. alpha-D-Glucose 1-phosphate 1,6-phosphomutase, EC 5.4.2.2, 2.7.5.1
   Glucose-1-phosphate <-> D-glucose-6-phosphate  (cytosol)
   Genes: k141_358_7366_6029

2. D-Ribose 1,5-phosphomutase, EC 5.4.2.2, 2.7.5.1
   Ribose 1-phosphate <-> ribose-5-phosphate  (cytosol)
   Genes: k141_358_7366_6029

3. alpha-D-Hexose 1-phosphate 1,6-phosphomutase, EC 5.4.2.2, 2.7.5.1
   alpha-D-Hexose 1-phosphate <-> alpha-D-Hexose 6-phosphate  (cytosol)
   Genes: k141_358_7366_6029

4. alpha-D-glucose 1,6-phosphomutase, EC 5.4.2.2, 2.7.5.1
   Glucose-1-phosphate <-> beta-D-Glucose 6-phosphate  (cytosol)
   Genes: k141_358_7366_6029

5. D-Ribose 1,5-phosphomutase, EC 5.4.2.2, 2.7.5.1
   Ribose 1-phosphate <-> alpha-D-Ribose 5-phosphate  (cytosol)
   Genes: k141_358_7366_6029